Starch and sucrose metabolism in an organism or community that the file does not name
Subsystem of Model Exported from COBRA Toolbox (emilpaulitz/PCM), a genome-scale metabolic model of an organism or community that the file does not name. It holds 24 reactions and 24 genes.

1. Phosphoglucomutase, EC 5.4.2.2
   beta-D-glucose 6-phosphate <-> Glucose 1-phosphate  (chloroplast)
   Genes: ATIshikawa_5G50500
   KEGG R08639; MetaNetX MNXR145962

2. alpha-D-glucose 1,6-phosphomutase, EC 5.4.2.2
   2 H+, proton + Glucose 1-phosphate <-> D-Glucose 6-phosphate  (chloroplast)
   Genes: ATIshikawa_5G50500
   KEGG R08639; MetaNetX MNXR145962

3. D-glucose-6-phosphate aldose-ketose-isomerase, EC 5.3.1.9
   D-Glucose 6-phosphate <-> D-Fructose 6-phosphate  (chloroplast)
   Genes: ATIshikawa_4G32100
   KEGG R00771; MetaNetX MNXR197738

4. UDP-glucose:D-fructose-6-phosphate 2-alpha-D-glucosyltransferase, EC 2.4.1.14
   UDP-Glucose + D-Fructose 6-phosphate -> Uridine diphosphate + H+, proton + Sucrose 6'-phosphate  (chloroplast)
   Rhea 22172, 22173; KEGG R00766; MetaNetX MNXR152236
   Note: Evidence and GPR from Uniprot or BRENDA

5. UDP-glucose:D-fructose 2-alpha-D-glucosyltransferase, EC 2.4.1.13
   UDP-Glucose + D-Fructose <-> Uridine diphosphate + H+, proton + Sucrose  (chloroplast)
   Genes: At5g49190
   Rhea 55092, 55093; KEGG R00806; MetaNetX MNXR198219
   Note: Evidence and GPR from Uniprot or BRENDA

6. UDPG pyrophosphorylase, EC 2.7.7.9
   Uridine triphosphate + H+, proton + Glucose 1-phosphate <-> Diphosphate, Pyrophosphate + UDP-Glucose  (chloroplast)
   Genes: ATIshikawa_3G51210
   Rhea 19889, 19890; KEGG R00289; MetaNetX MNXR152166

7. UDP-glucose:glycogen 4-alpha-D-glucosyltransferase, EC 2.4.1.242
   UDP-Glucose + Starch, X+1 glucose units -> Uridine diphosphate + H+, proton + Starch, X+2 glucose units  (chloroplast)
   Genes: ATIshikawa_1G39460
   KEGG R00292

8. G1P adenylyltransferase, EC 2.7.7.27
   Adenosine 5-triphosphate + H+, proton + Glucose 1-phosphate -> Diphosphate, Pyrophosphate + ADP-Glucose  (chloroplast)
   Genes: (ATIshikawa_1G14550 and ATIshikawa_2G21640) or (ATIshikawa_1G14550 and ATIshikawa_5G26780) or (ATIshikawa_2G21640 and ATIshikawa_5G47250) or (ATIshikawa_5G26780 and ATIshikawa_5G47250) or (ATIshikawa_1G14550 and At1g27680) or (ATIshikawa_5G47250 and At1g27680)
   Rhea 12120, 12121; KEGG R00948; MetaNetX MNXR145051

9. starch synthase, EC 2.4.1.21
   H2O, water + ADP-Glucose -> Adenosine 5-diphosphate + H+, proton + Starch, X+1 glucose units  (chloroplast)
   Genes: ATIshikawa_3G10200 or ATIshikawa_4G25850 or ATIshikawa_5G30990
   KEGG R06049

10. ATP:D-fructose 6-phosphotransferase, EC 2.7.1.1, 2.7.1.4
   Adenosine 5-triphosphate + H+, proton + D-Fructose -> Adenosine 5-diphosphate + D-Fructose 6-phosphate  (chloroplast)
   Genes: At1g66430
   Rhea 16125, 16126; KEGG R00760; MetaNetX MNXR106668

11. starch synthase, EC 2.4.1.21
   ADP-Glucose + Starch, X+1 glucose units -> Adenosine 5-diphosphate + H+, proton + Starch, X+2 glucose units  (chloroplast)
   Genes: ATIshikawa_3G10200 or ATIshikawa_4G25850 or ATIshikawa_5G30990
   KEGG R06049

12. starch synthase, EC 2.4.1.21
   ADP-Glucose + Starch, X+2 glucose units -> Adenosine 5-diphosphate + H+, proton + Starch, X+3 glucose units  (chloroplast)
   Genes: ATIshikawa_3G10200 or ATIshikawa_4G25850 or ATIshikawa_5G30990
   KEGG R06049

13. amylase, EC 3.2.1.1, 3.2.1.2
   H2O, water + Starch, X+3 glucose units -> Maltose + Starch, X+1 glucose units  (chloroplast)
   Genes: (ATIshikawa_1G62450 and ATIshikawa_3G33050) or (ATIshikawa_1G62450 and ATIshikawa_4G10680) or (ATIshikawa_1G62450 and At2g32290) or (ATIshikawa_1G62450 and At4g15210) or (ATIshikawa_1G62450 and At4g17090) or (ATIshikawa_1G62450 and At5g18670)
   KEGG R06159

14. disproportionating enzyme, EC 2.4.1.25
   Maltose + Starch, X+1 glucose units -> Glucose + Starch, X+2 glucose units  (chloroplast)
   Genes: ATIshikawa_5G63210
   KEGG R06069

15. disproportionating enzyme, EC 2.4.1.25
   Maltose + Starch, X+2 glucose units -> Glucose + Starch, X+3 glucose units  (chloroplast)
   Genes: ATIshikawa_5G63210
   KEGG R06069

16. disproportionating enzyme, EC 2.4.1.25
   2 Starch, X+3 glucose units -> Glucose + Starch, X+5 glucose units  (chloroplast)
   Genes: ATIshikawa_5G63210
   KEGG R06069

17. amylase, EC 3.2.1.1, 3.2.1.2
   H2O, water + Starch, X+5 glucose units -> Maltose + Starch, X+3 glucose units  (chloroplast)
   Genes: (ATIshikawa_1G62450 and ATIshikawa_3G33050) or (ATIshikawa_1G62450 and ATIshikawa_4G10680) or (ATIshikawa_1G62450 and At2g32290) or (ATIshikawa_1G62450 and At4g15210) or (ATIshikawa_1G62450 and At4g17090) or (ATIshikawa_1G62450 and At5g18670)
   KEGG R06159

18. 1,4-alpha-D-Glucan:orthophosphate alpha-D-glucosyltransferase, EC 3.2.1.1, 2.4.1.1
   Orthophosphate + Starch, X+3 glucose units <-> Glucose 1-phosphate + Starch, X+2 glucose units  (chloroplast)
   Genes: ATIshikawa_1G62450

19. (starch) phosphorylase, EC 3.2.1.1, 2.4.1.1
   Orthophosphate + Starch, X+2 glucose units -> Glucose 1-phosphate + Starch, X+1 glucose units  (chloroplast)
   Genes: ATIshikawa_1G62450 and At3g46970

20. UDP-glucose:glycogen 4-alpha-D-glucosyltransferase, EC 2.4.1.242
   UDP-Glucose + Starch, X+2 glucose units -> Uridine diphosphate + H+, proton + Starch, X+3 glucose units  (chloroplast)
   Genes: ATIshikawa_1G39460

21. ADP-glucose glucose-1-phosphohydrolase, EC 3.6.1.21
   H2O, water + ADP-Glucose -> Adenosine 5-monophosphate + 2 H+, proton + Glucose 1-phosphate  (chloroplast)
   Genes: At4g11980
   KEGG R00951; MetaNetX MNXR152882
   Note: Imported from aragem model, gpr from Uniprot

22. sucrose glucohydrolase, EC 3.2.1.10, 3.2.1.20, 3.2.1.26, 3.2.1.48
   H2O, water + Sucrose -> Glucose + D-Fructose  (chloroplast)
   KEGG R00801; MetaNetX MNXR146419
   Note: Evidence and GPR from Uniprot or BRENDA

23. sucrose-6F-phosphate phosphohydrolase, EC 3.1.3.24
   H2O, water + Sucrose 6'-phosphate -> Orthophosphate + 2 H+, proton + Sucrose  (chloroplast)
   Rhea 19289, 19290; KEGG R00805; MetaNetX MNXR146446
   Note: Evidence and GPR from Uniprot or BRENDA

24. trehalose-6-phosphate phosphohydrolase, EC 3.1.3.12
   H2O, water + alpha,alpha'-Trehalose 6-phosphate -> Orthophosphate + 2 H+, proton + alpha,alpha-Trehalose  (chloroplast)
   Rhea 23420, 23421; KEGG R02778; MetaNetX MNXR146581
   Note: Imported from aragem model, gpr from Uniprot